Lactobacillus plantarum strain GB-LP1 (Tjmoutinho/Lactobacillus): Sphingolipid metabolism
Organism: Lactiplantibacillus plantarum
4 reactions and 4 genes.
The model file names no subsystems; reactions are grouped by the subsystem or pathway that their identifiers have in BiGG, VMH, KEGG or MetaCyc, so a group may be only a fragment of its pathway.

1. beta-D-Galactosyl-1,4-beta-D-glucosylceramide galactohydrolase, EC 3.2.1.23
   H2O + LacCer <=> Galactose + Glucocerebroside  (cytosol)
   Genes: 1590_._551_._peg_._2872 or 1590_._551_._peg_._2874

2. beta-D-Galactosyl-1,4-beta-D-glucosylceramide galactohydrolase, EC 3.2.1.23
   H2O + LacCer <=> beta D-Galactose + Glucocerebroside  (cytosol)
   Genes: 1590_._551_._peg_._2872 or 1590_._551_._peg_._2874

3. Sphingomyelin cholinephosphohydrolase, EC 3.1.4.12
   H2O + Sphingomyelin <=> H+ + Ceramide + Phosphocholine  (cytosol)
   Genes: 1590_._551_._peg_._2813

4. CDPcholine:sphingosine cholinephosphotransferase, EC 2.7.8.10
   CDPcholine + Sphingoid <=> CMP + H+ + Sphingosyl-phosphocholine  (cytosol)
   Genes: 1590_._551_._peg_._1499